Pathway: Citrate cycle (TCA cycle) - Chlamydia pneumoniae AR39
KEGG pathway cpa00020
Organism: Chlamydia pneumoniae AR39 (Prokaryotes > Bacteria > Chlamydiota > Chlamydia)
Projected from a reference pathway through KEGG orthologs, so not all of it need apply to this organism.
Class: Metabolism > Carbohydrate metabolism

## Citrate cycle, second carbon oxidation, 2-oxoglutarate => oxaloacetate (module M00011, complete in this genome)
1) 2-Oxoglutarate + Enzyme N6-(lipoyl)lysine => [Dihydrolipoyllysine-residue succinyltransferase] S-succinyldihydrolipoyllysine. 2-Oxoglutarate + Thiamin diphosphate <=> 3-Carboxy-1-hydroxypropyl-ThPP + CO2 (R00621, EC 1.2.4.2). Catalysed by 2-oxoglutarate dehydrogenase E1 component: CP_0378. Then: 3-Carboxy-1-hydroxypropyl-ThPP + Enzyme N6-(lipoyl)lysine <=> [Dihydrolipoyllysine-residue succinyltransferase] S-succinyldihydrolipoyllysine + Thiamin diphosphate (R03316, EC 1.2.4.2). Catalysed by 2-oxoglutarate dehydrogenase E1 component: CP_0378. Alternatively: 2-Oxoglutarate + Enzyme N6-(lipoyl)lysine <=> [Dihydrolipoyllysine-residue succinyltransferase] S-succinyldihydrolipoyllysine + CO2 (R01700, EC 1.2.4.2). Catalysed by 2-oxoglutarate dehydrogenase E1 component: CP_0378.
2) [Dihydrolipoyllysine-residue succinyltransferase] S-succinyldihydrolipoyllysine <=> Succinyl-CoA + Enzyme N6-(dihydrolipoyl)lysine. Succinyl-CoA + Enzyme N6-(dihydrolipoyl)lysine <=> CoA + [Dihydrolipoyllysine-residue succinyltransferase] S-succinyldihydrolipoyllysine (R02570, EC 2.3.1.61). Catalysed by 2-oxoglutarate dehydrogenase E2 component (dihydrolipoamide succinyltransferase): CP_0225, CP_0379.
3) Enzyme N6-(dihydrolipoyl)lysine <=> Enzyme N6-(lipoyl)lysine. Enzyme N6-(dihydrolipoyl)lysine + NAD+ <=> Enzyme N6-(lipoyl)lysine + NADH + H+ (R07618, EC 1.8.1.4). Catalysed by dihydrolipoyl dehydrogenase: CP_1037.
4) Succinyl-CoA <=> Succinate. ATP + Succinate + CoA <=> ADP + Orthophosphate + Succinyl-CoA (R00405, EC 6.2.1.5). Catalysed by succinyl-CoA synthetase alpha subunit: CP_0885; succinyl-CoA synthetase beta subunit: CP_0886.
5) Succinate <=> Fumarate. Quinone + Succinate <=> Hydroquinone + Fumarate (R02164, EC 1.3.5.1). Catalysed by succinate dehydrogenase flavoprotein subunit: CP_1083; succinate dehydrogenase iron-sulfur subunit: CP_1082; succinate dehydrogenase cytochrome b subunit: CP_1084.
6) Fumarate <=> (S)-Malate. (S)-Malate <=> Fumarate + H2O (R01082, EC 4.2.1.2). Catalysed by fumarate hydratase, class II: CP_0840.
7) (S)-Malate <=> Oxaloacetate. (S)-Malate + NAD+ <=> Oxaloacetate + NADH + H+ (R00342, EC 1.1.1.37). Catalysed by malate dehydrogenase: CP_0824.

## Pyruvate oxidation, pyruvate => acetyl-CoA (module M00307, complete in this genome)
1) Pyruvate + Thiamin diphosphate => 2-(alpha-Hydroxyethyl)thiamine diphosphate. Pyruvate + Thiamin diphosphate <=> 2-(alpha-Hydroxyethyl)thiamine diphosphate + CO2 (R00014, EC 1.2.4.1). Catalysed by pyruvate dehydrogenase E1 component subunit alpha: CP_0454; pyruvate dehydrogenase E1 component subunit beta: CP_0453.
2) 2-(alpha-Hydroxyethyl)thiamine diphosphate + Enzyme N6-(lipoyl)lysine <=> [Dihydrolipoyllysine-residue acetyltransferase] S-acetyldihydrolipoyllysine + Thiamin diphosphate (R03270, EC 1.2.4.1). Catalysed by pyruvate dehydrogenase E1 component subunit alpha: CP_0454; pyruvate dehydrogenase E1 component subunit beta: CP_0453.
3) [Dihydrolipoyllysine-residue acetyltransferase] S-acetyldihydrolipoyllysine <=> Acetyl-CoA + Enzyme N6-(dihydrolipoyl)lysine. Acetyl-CoA + Enzyme N6-(dihydrolipoyl)lysine <=> CoA + [Dihydrolipoyllysine-residue acetyltransferase] S-acetyldihydrolipoyllysine (R02569, EC 2.3.1.12). Catalysed by pyruvate dehydrogenase E2 component (dihydrolipoyllysine-residue acetyltransferase): CP_0452.
- Alternative to steps 1-3: Pyruvate => Acetyl-CoA. Pyruvate + CoA + NAD+ <=> Acetyl-CoA + CO2 + NADH + H+ (R00209, EC 1.2.1.104). Catalysed by pyruvate dehydrogenase E1 component subunit alpha: CP_0454; pyruvate dehydrogenase E1 component subunit beta: CP_0453; dihydrolipoyl dehydrogenase: CP_1037; pyruvate dehydrogenase E2 component (dihydrolipoyllysine-residue acetyltransferase): CP_0452.
4) Enzyme N6-(dihydrolipoyl)lysine <=> Enzyme N6-(lipoyl)lysine. Reaction R07618 (CP_1037), as in step 3 of module M00011.

## Further reactions
- Oxaloacetate => Phosphoenolpyruvate. GTP + Oxaloacetate <=> GDP + Phosphoenolpyruvate + CO2 (R00431, EC 4.1.1.32). Catalysed by phosphoenolpyruvate carboxykinase (GTP): CP_1018.
- Oxaloacetate => Phosphoenolpyruvate. ITP + Oxaloacetate <=> IDP + Phosphoenolpyruvate + CO2 (R00726, EC 4.1.1.32). Catalysed by phosphoenolpyruvate carboxykinase (GTP): CP_1018.

## Modules complete in this genome
- Citrate cycle, second carbon oxidation, 2-oxoglutarate => oxaloacetate (M00011)
- Pyruvate oxidation, pyruvate => acetyl-CoA (M00307)
